A KEGG organism pathway
Organism: Bacillus cereus ATCC 10987 (Prokaryotes > Bacteria > Bacilli > Bacillus)
Projected from a reference pathway through KEGG orthologs, so not all of it need apply to this organism.

Reaction sequence 1 (genes listed for only part of it):
1) D-Mannose => D-Mannose 6-phosphate. Reaction R01326. No gene is listed for this step.
2) D-Mannose 6-phosphate <=> D-Mannose 1-phosphate (R01818, EC 5.4.2.8). Catalysed by mannose-1-phosphate guanylyltransferase / phosphomannomutase: BCE_4347.
3) D-Mannose 1-phosphate => GDP-mannose. GTP + D-Mannose 1-phosphate <=> Diphosphate + GDP-mannose (R00885, EC 2.7.7.13). Catalysed by mannose-1-phosphate guanylyltransferase / phosphomannomutase: BCE_4347.

Further reactions:
  D-Fructose 6-phosphate => D-Fructose 1,6-bisphosphate. ATP + D-Fructose 6-phosphate <=> ADP + D-Fructose 1,6-bisphosphate (R00756, EC 2.7.1.11). Catalysed by 6-phosphofructokinase 1: pfk (BCE_4730).
  D-Fructose 1,6-bisphosphate => D-Fructose 6-phosphate. D-Fructose 1,6-bisphosphate + H2O <=> D-Fructose 6-phosphate + Orthophosphate (R00762, EC 3.1.3.11). Catalysed by fructose-1,6-bisphosphatase II: fbp (BCE_5099), fbp (BCE_5462).
  D-Fructose 1,6-bisphosphate <=> D-Glyceraldehyde 3-phosphate. D-Fructose 1,6-bisphosphate <=> Glycerone phosphate + D-Glyceraldehyde 3-phosphate (R01068, EC 4.1.2.13). Catalysed by fructose-bisphosphate aldolase, class II: fba (BCE_5465).
  D-Glyceraldehyde 3-phosphate <=> Glycerone phosphate (R01015, EC 5.3.1.1). Catalysed by triosephosphate isomerase (TIM): tpi (BCE_5240).
  D-Fructose 1-phosphate <=> Glycerone phosphate + D-Glyceraldehyde (R02568, EC 4.1.2.13). Catalysed by fructose-bisphosphate aldolase, class II: fba.
  D-Fructose 1-phosphate => D-Fructose 1,6-bisphosphate. ATP + D-Fructose 1-phosphate <=> ADP + D-Fructose 1,6-bisphosphate (R13203, EC 2.7.1.56). Catalysed by 1-phosphofructokinase: fruB (BCE_3745).
  D-Fructose => D-Fructose 1-phosphate. Protein N(pi)-phospho-L-histidine + D-Fructose <=> Protein histidine + D-Fructose 1-phosphate (R03232, EC 2.7.1.202). Catalysed by fructose PTS system EIIBC or EIIC component: BCE_3744.
  alpha-D-Glucose <=> D-Fructose (R00878, EC 5.3.1.5). Catalysed by xylose isomerase: xylA (BCE_2210).
  L-Fuculose 1-phosphate => (S)-Lactaldehyde + Glycerone phosphate. L-Fuculose 1-phosphate <=> Glycerone phosphate + (S)-Lactaldehyde (R02262, EC 4.1.2.17). Catalysed by L-fuculose-phosphate aldolase: fucA (BCE_0444).
  D-Allose 6-phosphate <=> D-Allulose 6-phosphate (R09030, EC 5.3.1.6). Catalysed by ribose 5-phosphate isomerase B: BCE_5443.

The pathway described above: Fructose and mannose metabolism - Bacillus cereus ATCC 10987
KEGG pathway bca00051
Class: Metabolism > Carbohydrate metabolism
